KBase model GCF_000012385.1: Porphyrin and chlorophyll metabolism
Organism: Rickettsia bellii RML369-C
19 reactions and 8 genes.
The model file names no subsystems; reactions are grouped by the subsystem or pathway that their identifiers have in BiGG, VMH, KEGG or MetaCyc, so a group may be only a fragment of its pathway.

1. Uroporphyrinogen I carboxy-lyase (rxn03384_c0), EC 4.1.1.37
   4 H+ + UroporphyrinogenI <-> 4 CO2 + CoproporphyrinogenI  (cytosol)
   Genes: RBE_RS07450

2. L-Glutamate:tRNA(Glu) ligase (AMP-forming) (rxn06937_c0), EC 6.1.1.17, 6.1.1.24
   ATP + L-Glutamate + tRNA-Glu -> PPi + AMP + H+ + L-Glutamyl-tRNA-Glu  (cytosol)
   Genes: RBE_RS02375

3. 5-aminolevulinate hydro-lyase (adding 5-aminolevulinate and cyclizing; porphobilinogen-forming) (rxn00029_c0), EC 4.2.1.24
   2 5-Aminolevulinate -> 2 H2O + H+ + Porphobilinogen  (cytosol)
   Genes: RBE_RS04770

4. porphobilinogen:(4-[2-carboxyethyl]-3-[carboxymethyl]pyrrol-2-yl)methyltransferase (hydrolysing) (rxn00060_c0), EC 2.5.1.61, 4.3.1.8
   H2O + 4 Porphobilinogen -> 4 NH3 + Hydroxymethylbilane  (cytosol)
   Genes: RBE_RS01770

5. Hydroxymethylbilane hydro-lyase(cyclizing) (rxn02264_c0), EC 4.2.1.75
   Hydroxymethylbilane -> H2O + UroporphyrinogenIII  (cytosol)

6. Uroporphyrinogen-III carboxy-lyase (rxn02288_c0), EC 4.1.1.37
   4 H+ + UroporphyrinogenIII <-> 4 CO2 + CoproporphyrinogenIII  (cytosol)
   Genes: RBE_RS07450

7. Coproporphyrinogen:oxygen oxidoreductase(decarboxylating) (rxn02303_c0), EC 1.3.3.3
   O2 + 2 H+ + CoproporphyrinogenIII <-> 2 H2O + 2 CO2 + ProtoporphyrinogenIX  (cytosol)
   Genes: RBE_RS07190

8. S-Adenosyl-L-methionine:uroporphyrin-III C-methyltransferase (rxn02287_c0), EC 2.1.1.107
   2 S-Adenosyl-L-methionine + UroporphyrinogenIII -> 2 S-Adenosyl-homocysteine + H+ + Precorrin 2  (cytosol)

9. S-Adenosyl-L-methionine:uroporphyrin-III C-methyltransferase (rxn02774_c0), EC 1.3.1.76
   NAD + Precorrin 2 -> NADH + 2 H+ + Sirohydrochlorin  (cytosol)

10. S-Adenosyl-L-methionine:uroporphyrin-III C-methyltransferase (rxn02056_c0), EC 4.99.1.4
   Sirohydrochlorin + Fe2+ -> 2 H+ + Siroheme  (cytosol)

11. Fe(II):oxygen oxidoreductase (rxn00056_c0), EC 1.16.3.1
   O2 + 4 H+ + 4 Fe2+ <-> 2 H2O + 4 fe3  (cytosol)
   Genes: RBE_RS00475

12. protoheme ferro-lyase (protoporphyrin-forming) (rxn00224_c0), EC 4.99.1.1
   Protoporphyrin + Fe2+ <-> Heme + 2 H+  (cytosol)
   Genes: RBE_RS07445

13. protoheme IX farnesyltransferase (rxn08707_c0), EC 2.5.1.-
   H2O + Heme + Farnesyldiphosphate <-> PPi + H+ + hemeO  (cytosol)
   Genes: RBE_RS04365

14. ATP:cobinamide Cobeta-adenosyltransferase (rxn05029_c0), EC 2.5.1.17
   ATP + H+ + Cobinamide -> Triphosphate + Adenosyl cobinamide  (cytosol)

15. Adenosyl cobinamide kinase (rxn03536_c0), EC 2.7.1.156
   ATP + Adenosyl cobinamide -> ADP + H+ + Adenosyl cobinamide phosphate  (cytosol)

16. Adenosyl cobinamide phosphate guanyltransferase (rxn03537_c0), EC 2.7.7.62
   GTP + Adenosyl cobinamide phosphate -> PPi + H+ + Adenosylcobinamide-GDP  (cytosol)

17. Adenosylcobalamin 5'-phosphate synthase (rxn03538_c0), EC 2.7.8.26
   alpha-Ribazole + Adenosylcobinamide-GDP -> H+ + GMP + Calomide  (cytosol)

18. Nicotinate-nucleotide:dimethylbenzimidazole phospho-D-ribosyltransferase (rxn02897_c0), EC 2.4.2.21
   Nicotinate ribonucleotide + Dimethylbenzimidazole -> H+ + Niacin + alpha-Ribazole 5'-phosphate  (cytosol)

19. alpha-ribazole 5-phosphate phosphatase (rxn03150_c0), EC 3.1.3.73
   H2O + alpha-Ribazole 5'-phosphate -> Phosphate + alpha-Ribazole  (cytosol)

Genes: RBE_RS07450, RBE_RS01770, RBE_RS02375, RBE_RS04770, RBE_RS04365, RBE_RS07190, RBE_RS00475, RBE_RS07445